UTI89 (PaulineGHG/aucomana): reductive TCA cycle I
Organism: an organism or community that the file does not name
10 reactions and 23 genes.

reaction | equation | compartment | EC | gene rule | PMID
ACONITATEDEHYDR-RXN: aconitate hydratase 2 | citrate <=> cis-aconitate + H2O | cytosol | - | (UTI89_C1547) or (UTI89_C0131) or (UTI89_C0769) | -
ACONITATEHYDR-RXN: cis-aconitate hydratase | cis-aconitate + H2O <=> D-threo-isocitrate | cytosol | - | (UTI89_C0131) or (UTI89_C1547) or (UTI89_C0769) | -
ISOCITDEH-RXN: NADP Isocitrate dehydrogenase | D-threo-isocitrate + NADP+ <=> 2-oxoglutarate + CO2 + NADPH | cytosol | - | UTI89_C1266 | -
FUMHYDR-RXN: fumarate hydratase class II | (S)-malate <=> H2O + fumarate | cytosol | - | (UTI89_C4715) or (UTI89_C1799) or (UTI89_C1800) | -
R601-RXN: fumarate reductase 13 kDa hydrophobic protein | a menaquinol + fumarate <=> a menaquinone + succinate | cytosol | - | (UTI89_C4751) or (UTI89_C4753) or (UTI89_C4752) or (UTI89_C4754) | -
SUCCCOASYN-RXN: succinyl-CoA synthetase | succinate + CoA + ATP <=> succinyl-CoA + ADP + phosphate | cytosol | - | (UTI89_C4635 and UTI89_C0724) or (UTI89_C0723) or (UTI89_C0724) or (UTI89_C4635) or (UTI89_C4634) | -
MALATE-DEH-RXN: malate dehydrogenase | (S)-malate + NAD+ <=> oxaloacetate + NADH + H+ | cytosol | - | (UTI89_C3667) or (UTI89_C1697) or (UTI89_C0804) or (UTI89_C4117) or (UTI89_C2490) | -
PEPSYNTH-RXN: phosphoenolpyruvate synthase | H2O + ATP + pyruvate <=> 2 H+ + phosphate + phosphoenolpyruvate + AMP | cytosol | - | UTI89_C1895 | -
PEPCARBOX-RXN: phosphoenolpyruvate carboxylase subunit | phosphoenolpyruvate + hydrogencarbonate => phosphate + oxaloacetate | cytosol | - | UTI89_C4547 | -
PYRUFLAVREDUCT-RXN: putative electron transport protein YccM | 2 an oxidized ferredoxin [iron-sulfur] cluster + pyruvate + CoA <=> acetyl-CoA + CO2 + 2 a reduced ferredoxin [iron-sulfur] cluster + H+ | cytosol | - | UTI89_C1055 | -